One subsystem of Model Exported from COBRA Toolbox (emilpaulitz/PCM), a genome-scale metabolic model of Arabidopsis thaliana: 3 reactions and 10 genes.

- Cysteine + Hydrogen cyanide <=> H+, proton + Hydrosulfide + 3-Cyano-L-alanine in the chloroplast. L-cysteine hydrogen-sulfide-lyase (adding HCN) (EC 4.4.1.9), encoded by Potri.002G160800 or Potri.014G086300. Evidence and GPR from Uniprot or BRENDA
- H2O, water + 3-Cyano-L-alanine => L-Asparagine in the chloroplast. L-asparagine hydro-lyase (3-cyanoalanine-forming) (EC 3.5.5.4, 4.2.1.65), encoded by Potri.004G199600 or Potri.006G207700 or Potri.009G161001 or Potri.016G074200. Evidence and GPR from Uniprot or BRENDA
- H2O, water + L-Asparagine => Ammonia + Aspartate in the chloroplast. L-asparagine amidohydrolase (EC 3.5.1.1, 3.5.1.38, 3.5.5.4), encoded by Potri.004G199600 or Potri.006G207700 or Potri.009G161001 or Potri.016G074200 or Potri.002G122900 or Potri.014G080600 or Potri.012G063400 or Potri.014G022900. Evidence and GPR from Uniprot or BRENDA

Genes: Potri.004G199600, Potri.006G207700, Potri.009G161001, Potri.016G074200, Potri.002G122900, Potri.014G080600, Potri.012G063400, Potri.014G022900, Potri.002G160800, Potri.014G086300

Subsystem: Cyanoamino acid metabolism